AGORA2 Comamonas aquatica DA1877: Exchange/demand reaction
Organism: Comamonas aquatica DA1877
121 reactions and 105 genes.

1. Demand for ATP, Cytosolic
   ATP + Water -> ADP + proton + hydrogenphosphate  (cytosol)

2. DNA replication
   -> DNA replication  (cytosol)
   Genes: AX13_RS03860 and AX13_RS02565 and AX13_RS03850 and AX13_RS08045 and AX13_RS12325 and AX13_RS01855 and AX13_RS15110 and (AX13_RS15160 or AX13_RS05140) and unknown gene and AX13_RS14015 and AX13_RS00780 and unknown gene and AX13_RS01860 and AX13_RS15590 and AX13_RS02610 and unknown gene and AX13_RS00790 and AX13_RS09500 and unknown genes and AX13_RS10890 and AX13_RS01850 and AX13_RS14750

3. Protein biosynthesis
   -> Protein biosynthesis  (cytosol)
   Genes: AX13_RS16860 and AX13_RS13595 and AX13_RS15075 and AX13_RS11370 and AX13_RS09755 and AX13_RS04765 and AX13_RS10280 and AX13_RS16855 and AX13_RS04625 and AX13_RS18450 and AX13_RS08710 and AX13_RS07485 and AX13_RS10665 and AX13_RS01865 and AX13_RS10290 and AX13_RS10270 and AX13_RS09675 and unknown gene and AX13_RS13600 and AX13_RS16845 and AX13_RS02285 and AX13_RS04925 and AX13_RS10260 and AX13_RS04400 and AX13_RS03195 and AX13_RS16890 and AX13_RS10245 and AX13_RS10840 and AX13_RS10235 and AX13_RS16885 and AX13_RS10275 and AX13_RS14875 and AX13_RS10220 and AX13_RS13590 and AX13_RS16880 and AX13_RS13745 and AX13_RS04245 and AX13_RS02925 and AX13_RS06630 and AX13_RS16870 and AX13_RS03385 and AX13_RS14490 and AX13_RS03085 and AX13_RS13870 and AX13_RS10225 and AX13_RS10230 and AX13_RS07840 and AX13_RS15950 and AX13_RS06625 and AX13_RS09865 and AX13_RS10255 and AX13_RS14860 and AX13_RS12345 and AX13_RS06600 and AX13_RS04940 and AX13_RS07830 and AX13_RS10240 and AX13_RS09745 and AX13_RS04850 and AX13_RS03185 and AX13_RS08715 and AX13_RS13740 and (AX13_RS10250 or AX13_RS06825) and AX13_RS03190 and unknown gene and AX13_RS10215 and AX13_RS07835 and AX13_RS16895 and AX13_RS09730 and AX13_RS04240 and AX13_RS16875 and AX13_RS09740 and AX13_RS16865 and AX13_RS02620 and AX13_RS09735 and AX13_RS16850 and AX13_RS04855

4. RNA transcription
   -> RNA transcription  (cytosol)
   Genes: unknown gene and AX13_RS08850 and AX13_RS07845 and AX13_RS01870 and AX13_RS16320 and unknown gene and AX13_RS14020 and AX13_RS04935 and AX13_RS15765 and AX13_RS10285 and unknown gene and AX13_RS07850 and AX13_RS02995

Boundary reactions, cytosol, leaves the system: 4-Hydroxy-benzyl alcohol; 5-deoxyribose; 5-Methylthio-D-ribose; Biotin.

Boundary reactions, extracellular space, both ways: meso-2,6-Diaminoheptanedioate; L-cysteate(1-); Acetate; N-acetyl-D-glucosamine; Adenosylcobalamin; L-alanyl-L-aspartate; L-alanyl-L-glutamine; L-alanyl-L-glutamate; L-alanylglycine; L-alanyl-L-histidine; L-alanyl-L-leucine; L-alanyl-L-threonine; L-arabinose; Arbutin; L-asparagine; arsenite; arsenate; L-aspartate; Biotin; butanesulfonate; calcium(2+); Cob(I)alamin; Cob(II)alamin; Cadmium; L-cysteinylglycine; Citrate; Chloride; Carbon dioxide; Co2+; Cu2+; 2-deoxy-D-ribose; ethanesulfonate; Fe2+; Fe3+; Folate; D-Fructose; Fumarate; galactitol; D-Glucosamine; D-glucose; L-glutamine; L-glutamate; Glycyl-L-asparagine; Glycyl-L-aspartate; glycine betaine; Glycerol 3-phosphate; Gly-Cys; Glycyl-L-glutamine; Glycyl-L-glutamate; Glycylleucine; Glycyl-L-methionine; Glycylphenylalanine; Glycylproline; Glycyl-L-tyrosine; proton; Water; hexanesulfonate; Hg2+; L-histidine; L-isoleucine; Isethionic acid; potassium; D-lactate; L-lactate; L-leucine; L-lysine; L-malate; Maltose; D-Mannose; D-Methionine; L-methionine; L-methionyl-L-alanine; L-methionine-R-sulfoxide; L-Methionine Sulfoxide; magnesium; Mn2+; D-Mannitol; 3-(n-Morpholino)Propanesulfonic Acid; Menaquinone 7; methanesulfonate; Nitrous oxide; Sodium; Ammonium; NMN; Nitric oxide; Nitrate; O2; oxalate(2-); Lead; L-phenylalanine; Protoheme; hydrogenphosphate; Propionate; Diphosphate; L-proline; D-ribose; Salicin; D-glucitol; L-serine; sulfate; Succinate; Sucrose; sulfoacetate; Taurine; Trehalose; thiosulfate(2-); L-tyrosine; uracil; L-valine; Xanthine; Zinc.

Boundary reactions, cytosol, both ways: Produced biomass; Peptidoglycan polymer (n-1 subunits).